A KEGG organism pathway
Organism: Achromobacter sp. PD1 (Prokaryotes > Bacteria > Betaproteobacteria > Achromobacter)
Derived from the reference map by orthology, which does not show that the pathway is active here.
Only part of this genome's gene assignments is listed here.

Reactions
  5-Carboxy-2-pentenoyl-CoA => (3S)-3-Hydroxyadipyl-CoA. 5-Carboxy-2-pentenoyl-CoA + H2O <=> (3S)-3-Hydroxyadipyl-CoA (R06942, EC 4.2.1.17). Catalysed by enoyl-CoA hydratase: ACM1PE_27100.

This pathway is Caprolactam degradation - Achromobacter sp. PD1.
KEGG pathway acpd00930
Class: Metabolism > Xenobiotics biodegradation and metabolism
